One subsystem of RECON1 (zakandrewking/Theseus), a genome-scale metabolic model of Homo sapiens: 12 reactions and 13 genes.

1. alanine-glyoxylate transaminase (irreversible), mitochondrial, EC 2.6.1.44
   L-Alanine + Glyoxylate → Glycine + Pyruvate  (mitochondrion)
   Genes: AGXT2 or ETNPPL

2. alanine-glyoxylate transaminase (irreversible), (peroxisomal), EC 2.6.1.44
   L-Alanine + Glyoxylate → Glycine + Pyruvate  (peroxisome)
   Genes: AGXT

3. alanine racemase, EC 5.1.1.1
   L-Alanine ⇌ D-Alanine  (cytosol)
   Genes: PLPBP

4. L-asparaginase (mitochondrial), EC 3.5.1.1, 3.5.1.38, 3.5.5.4
   L-Asparagine + H2O → L-Aspartate + Ammonium  (mitochondrion)
   Genes: ASRGL1

5. aspartate N-acetyltransferase, mitochondrial, EC 2.3.1.17
   Acetyl-CoA + L-Aspartate → N-Acetyl-L-aspartate + CoA + H+  (mitochondrion)

6. aspartate transaminase, EC 2.6.1.1
   2-Oxoglutarate + L-Aspartate ⇌ L-Glutamate + Oxaloacetate  (mitochondrion)
   Genes: GOT2

7. D-aspartate oxidase, peroxisomal, EC 1.4.3.1, 1.4.3.15
   D-Aspartate + H2O + O2 → Hydrogen peroxide + Ammonium + Oxaloacetate  (peroxisome)
   Genes: DDO or DDO

8. N-Acetyl-L-aspartate amidohydrolase, EC 3.5.1.14, 3.5.1.15
   N-Acetyl-L-aspartate + H2O → Acetate + L-Aspartate  (cytosol)
   Genes: ASPA or ACY3

9. argininosuccinate synthase, EC 6.3.4.5
   L-Aspartate + ATP + L-Citrulline → AMP + N(omega)-(L-Arginino)succinate + H+ + Diphosphate  (cytosol)
   Genes: ASS1 or ASS1

10. argininosuccinate lyase, EC 4.3.2.1
   N(omega)-(L-Arginino)succinate ⇌ L-Arginine + Fumarate  (cytosol)
   Genes: ASL

11. asparagine synthase (glutamine-hydrolysing), EC 6.3.5.4
   L-Aspartate + ATP + L-Glutamine + H2O → AMP + L-Asparagine + L-Glutamate + H+ + Diphosphate  (cytosol)
   Genes: ASNS or ASNS or ASNS

12. aspartate transaminase, EC 2.6.1.1
   2-Oxoglutarate + L-Aspartate ⇌ L-Glutamate + Oxaloacetate  (cytosol)
   Genes: GOT1

Subsystem: Alanine and Aspartate Metabolism